One subsystem of Escherichia_15 (cgj-tang/MAMBO_MCMC_run), a genome-scale metabolic model of Escherichia coli MS 21-1: 3 reactions and 2 genes.
The model file names no subsystems; reactions are grouped by the subsystem or pathway that their identifiers have in BiGG, VMH, KEGG or MetaCyc, so a group may be only a fragment of its pathway.

- NAD + 3-Hydroxy-OPC8-CoA <-> NADH + H+ + 3-Oxo-OPC8-CoA in the cytosol_0. rxn07680 (EC 1.1.1.211, 1.1.1.35), encoded by (fig|749527.3.peg.1683) or (fig|749527.3.peg.4447).
- NAD + 3-Hydroxy-OPC4-CoA <-> NADH + H+ + 3-Oxo-OPC4-CoA in the cytosol_0. rxn07688 (EC 1.1.1.211, 1.1.1.35), encoded by (fig|749527.3.peg.4447) or (fig|749527.3.peg.1683).
- NAD + 3-Hydroxy-OPC6-CoA <-> NADH + H+ + 3-Oxo-OPC6-CoA in the cytosol_0. rxn07684 (EC 1.1.1.211, 1.1.1.35), encoded by (fig|749527.3.peg.4447) or (fig|749527.3.peg.1683).

Genes: fig|749527.3.peg.1683, fig|749527.3.peg.4447

Subsystem: alpha-Linolenic acid metabolism